Cardiolipin Biosynthesis CL(8:0/11:0/11:0/i-15:0) (SMP0667501)

Organism: Rattus norvegicus
Category: Metabolite Pathway / Metabolic
Propagated by homology from SMP0226609

Description:
Cardiolipin (CL) is an important component of the inner mitochondrial membrane where it constitutes about 20% of the total lipid composition. It is essential for the optimal function of numerous enzymes that are involved in mitochondrial energy metabolism (Wikipedia). Cardiolipin biosynthesis occurs mainly in the mitochondria, but there also exists an alternative synthesis route for CDP-diacylglycerol that takes place in the endoplasmic reticulum. This second route may supplement this pathway. All membrane-localized enzymes are coloured dark green in the image. First, dihydroxyacetone phosphate (or glycerone phosphate) from glycolysis is used by the cytosolic enzyme glycerol-3-phosphate dehydrogenase [NAD(+)] to synthesize sn-glycerol 3-phosphate. Second, the mitochondrial outer membrane enzyme glycerol-3-phosphate acyltransferase esterifies an acyl-group to the sn-1 position of sn-glycerol 3-phosphate to form 1-acyl-sn-glycerol 3-phosphate (lysophosphatidic acid or LPA). Third, the enzyme 1-acyl-sn-glycerol-3-phosphate acyltransferase converts LPA into phosphatidic acid (PA or 1,2-diacyl-sn-glycerol 3-phosphate) by esterifying an acyl-group to the sn-2 position of the glycerol backbone. PA is then transferred to the inner mitochondrial membrane to continue cardiolipin synthesis. Fourth, magnesium-dependent phosphatidate cytidylyltransferase catalyzes the conversion of PA into CDP-diacylglycerol. Fifth, CDP-diacylglycerol--glycerol-3-phosphate 3-phosphatidyltransferase synthesizes phosphatidylglycerophosphate (PGP). Sixth, phosphatidylglycerophosphatase and protein-tyrosine phosphatase dephosphorylates PGP to form phosphatidylglycerol (PG). Last, cardiolipin synthase catalyzes the synthesis of cardiolipin by transferring a phosphatidyl group from a second CDP-diacylglycerol to PG. It requires a divalent metal cation cofactor.

References:
PMID 15057822, PMID 22673903, PMID 15489334, PMID 15632090